One subsystem of AGORA2 Bacillus amyloliquefaciens DSM7, a genome-scale metabolic model of Bacillus amyloliquefaciens DSM7, version 2.01: 10 reactions and 15 genes.

- L-Glutamate 1-semialdehyde <=> 5-Amino-4-oxopentanoate in the cytosol. glutamate-1-semialdehyde aminotransferase (EC 5.4.3.8), encoded by g.2986.peg.4009 or g.2986.peg.2011. MetaNetX MNXR2422.
- 2 5-Amino-4-oxopentanoate => 2 H2O + H+ + Porphobilinogen in the cytosol. Porphobilinogen Synthase (EC 4.2.1.24), encoded by g.2986.peg.2445. Rhea 24067; KEGG R00036; MetaNetX MNXR103095.
- H2O + 4 Porphobilinogen => Hydroxymethylbilane + 4 Ammonium in the cytosol. Hydroxymethylbilane Synthase (EC 2.5.1.61, 4.3.1.8), encoded by g.2986.peg.2196. Rhea 13188; KEGG R00084; MetaNetX MNXR100658.
- Hydroxymethylbilane => H2O + Uroporphyrinogen III in the cytosol. Uroporphyrinogen-Iii Synthase (EC 4.2.1.75), encoded by ((g.2986.peg.443 or g.2986.peg.2018 or g.2986.peg.2340)) or ((g.2986.peg.1431)). KEGG R03165; MetaNetX MNXR105139.
- 4 H+ + Uroporphyrinogen III => 4 CO2 + Coproporphyrinogen III in the cytosol. Uroporphyrinogen Decarboxylase (Uroporphyrinogen Iii) (EC 4.1.1.37), encoded by g.2986.peg.422. KEGG R03197; MetaNetX MNXR105140.
- Coproporphyrinogen III + 2 H+ + O2 => 2 CO2 + 2 H2O + Protoporphyrinogen IX in the cytosol. Coproporphyrinogen Oxidase (O2 Required) (EC 1.3.3.3), encoded by g.2986.peg.1133. Rhea 18260; KEGG R03220; MetaNetX MNXR96880.
- 3 O2 + 2 Protoporphyrinogen IX => 6 H2O + 2 Protoporphyrin in the cytosol. protoporphyrin hydrolase (EC 1.3.3.4), encoded by g.2986.peg.44. MetaNetX MNXR69777.
- Fe2+ + Protoporphyrin => 2 H+ + Protoheme in the cytosol. Ferrochelatase, Cytosol, encoded by g.2986.peg.243. MetaNetX MNXR70157.
- Farnesyl diphosphate + H2O + Protoheme => Heme O + Diphosphate in the cytosol. Heme O synthase (EC 2.5.1.-), encoded by g.2986.peg.4196 or g.2986.peg.845 or g.2986.peg.4122. MetaNetX MNXR83103.
- UroporphyrinogenI + 4 H+ => 4 CO2 + Coproporphyrinogen I in the cytosol. uroporphyrinogen decarboxylase (uroporphyrinogen I) (EC 4.1.1.37), encoded by g.2986.peg.422. MetaNetX MNXR5289.

Genes: g.2986.peg.1133, g.2986.peg.243, g.2986.peg.4009, g.2986.peg.2011, g.2986.peg.4196, g.2986.peg.845, g.2986.peg.4122, g.2986.peg.2196, g.2986.peg.2445, g.2986.peg.44, g.2986.peg.443, g.2986.peg.2018, g.2986.peg.2340, g.2986.peg.1431, g.2986.peg.422

Subsystem: Heme synthesis